One subsystem of AGORA2 Escherichia coli DEC11D, a genome-scale metabolic model of Escherichia coli DEC11D, version 2.01: 17 reactions and 30 genes.

1. 2-Hydroxybutyrate:NAD+ Oxidoreductase, EC 1.1.1.27
   2-Hydroxybutyrate + NAD+ <-> 2-Oxobutanoate + H+ + NADH  (cytosol)
   Genes: BE97_RS04015

2. 2-Oxobutanoate formate lyase, EC 2.3.1.54
   2-Oxobutanoate + CoA -> Formate + Propanoyl-CoA  (cytosol)
   Genes: (BE97_RS06535 or BE97_RS18490 or BE97_RS02075) or BE97_RS06535

3. 2-Methylcitrate Synthase, EC 2.3.3.5
   H2O + Oxaloacetate + Propanoyl-CoA -> 2-methylcitrate(3-) + CoA + H+  (cytosol)
   Genes: BE97_RS21020 or WP_001285908.1

4. 2-methylcitrate dehydratase, EC 4.2.1.79
   2-methylcitrate(3-) -> (Z)-but-2-ene-1,2,3-tricarboxylate + H2O  (cytosol)
   Genes: WP_001275861.1 or BE97_RS21015

5. 2-methylisocitrate dehydratase, EC 4.2.1.99
   (Z)-but-2-ene-1,2,3-tricarboxylate + H2O -> (2S,3R)-3-hydroxybutane-1,2,3-tricarboxylate  (cytosol)

6. methylisocitrate lyase, EC 4.1.3.30
   (2S,3R)-3-hydroxybutane-1,2,3-tricarboxylate <-> Pyruvate + Succinate  (cytosol)
   Genes: BE97_RS21025 or WP_000052205.1

7. Malonyl CoA pyruvate carboxytransferase
   Malonyl-CoA + Pyruvate <-> Acetyl-CoA + Oxaloacetate  (cytosol)
   Genes: BE97_RS00545

8. S 2 Methyl 3 oxopropanoyl CoA pyruvate carboxyltransferase
   (S)-methylmalonyl-CoA(5-) + Pyruvate <-> Oxaloacetate + Propanoyl-CoA  (cytosol)
   Genes: BE97_RS00545

9. Propanoyl-CoA:acetyl-CoA C-acyltransferase
   choloyl-CoA(4-) + Propanoyl-CoA <-> 3alpha,7alpha,12alpha-trihydroxy-24-oxo-5beta-cholestan-26-oyl-CoA(4-) + CoA  (cytosol)
   Genes: WP_001342766.1 or BE97_RS20975

10. Phosphate acetyltransferase, EC 2.3.1.8
   phosphate + Propanoyl-CoA -> CoA + Propanoyl phosphate  (cytosol)
   Genes: WP_000582985.1 or WP_000086722.1 or BE97_RS10790

11. Propionate kinase, EC 2.7.2.1
   ADP + Propanoyl phosphate <-> ATP + Propionate  (cytosol)
   Genes: WP_000095707.1 or BE97_RS10795

12. Acetate Coenzyme A Ligase (ADP-Forming), EC 6.2.1.13
   ATP + CoA + Propionate -> ADP + phosphate + Propanoyl-CoA  (cytosol)
   Genes: (BE97_RS01500 or WP_000078239.1) and BE97_RS21010

13. Acetyl Coenzyme A Synthase (Propionate), EC 6.2.1.17
   ATP + CoA + Propionate -> AMP + Propanoyl-CoA + Diphosphate  (cytosol)
   Genes: BE97_RS21010

14. 3-Hydroxypropionate Dehydrogenase, EC 1.1.1.59
   3-hydroxypropionate + NAD+ <-> H+ + 3-oxopropanoate + NADH  (cytosol)
   Genes: BE97_RS15110

15. 3-Oxopropanoate:NADP+ oxidoreductase (decarboxylating, CoA-acetylating)
   CoA + 3-oxopropanoate + NADP+ <-> H+ + Malonyl-CoA + NADPH  (cytosol)
   Genes: WP_000799956.1 or BE97_RS04925 or WP_001289165.1

16. Acetoacetyl Coenzyme A:Acetate Coa-Transferase, EC 6.2.1.16
   Acetoacetate + ATP + CoA -> Acetoacetyl-CoA + AMP + Diphosphate  (cytosol)
   Genes: unknown gene and (BE97_RS07275 or BE97_RS13835 or WP_001295492.1)

17. Methylmalonyl-CoA mutase, EC 5.4.99.2
   Succinyl-CoA <-> (R)-methylmalonyl-CoA(5-)  (cytosol)
   Genes: WP_000073252.1 or BE97_RS07655

Genes: BE97_RS04015, BE97_RS15110, BE97_RS07275, BE97_RS13835, WP_001295492.1, BE97_RS01500, WP_000078239.1, BE97_RS21010, BE97_RS00545, WP_001275861.1, BE97_RS21015, BE97_RS21025, WP_000052205.1, BE97_RS21020, WP_001285908.1, WP_000073252.1, BE97_RS07655, WP_000799956.1, BE97_RS04925, WP_001289165.1, BE97_RS06535, BE97_RS18490, BE97_RS02075, WP_000095707.1, BE97_RS10795, WP_001342766.1, BE97_RS20975, WP_000582985.1, WP_000086722.1, BE97_RS10790

Subsystem: Propanoate metabolism